KBase model GCF_000009365.1: Peptidoglycan biosynthesis
Organism: Alcanivorax borkumensis SK2
7 reactions and 4 genes.
The model file names no subsystems; reactions are grouped by the subsystem or pathway that their identifiers have in BiGG, VMH, KEGG or MetaCyc, so a group may be only a fragment of its pathway.

1. Undecaprenyl-diphosphate phosphohydrolase, EC 3.6.1.27
   H2O + Bactoprenyl diphosphate => Phosphate + 2 H+ + Undecaprenylphosphate  (cytosol)
   Genes: ABO_RS05840

2. UDPMurAc(oyl-L-Ala-D-gamma-Glu-L-Lys-D-Ala-D-Ala):undecaprenyl-phosphate phospho-N-acetylmuramoyl-pentapeptide-transferase, EC 2.7.8.13
   Undecaprenylphosphate + UDPMurAc(oyl-L-Ala-D-gamma-Glu-L-Lys-D-Ala-D-Ala) <=> UMP + MurAc(oyl-L-Ala-D-gamma-Glu-L-Lys-D-Ala-D-Ala)-diphospho- undecaprenol  (cytosol)
   Genes: ABO_RS03075

3. UDP-N-acetylmuramoyl-L-alanyl-gamma-D-glutamyl-meso-2,6-diaminopimeloyl-D-alanyl-D-alanine:undecaprenyl-phosphate phospho-N-acetylmuramoyl-pentapeptide-transferase, EC 2.7.8.13
   Undecaprenylphosphate + UDP-N-acetylmuramoyl-L-alanyl-D-glutamyl-6-carboxy-L-lysyl-D-alanyl- D-alanine <=> UMP + Undecaprenyl-diphospho-N-acetylmuramoyl-L-alanyl-D-glutamyl-meso-2-6-diaminopimeloyl-D-alanyl-D-alanine  (cytosol)
   Genes: ABO_RS03075

4. UDP-N-acetyl-D-glucosamine:undecaprenyl-diphospho-N-acetylmuramoyl-L-alanyl-gamma-D-glutamyl-meso-2,6-diaminopimeloyl-D-alanyl-D-alanine 4-beta-N-acetylglucosaminlytransferase, EC 2.4.1.227
   UDP-N-acetylglucosamine + Undecaprenyl-diphospho-N-acetylmuramoyl-L-alanyl-D-glutamyl-meso-2-6-diaminopimeloyl-D-alanyl-D-alanine <=> UDP + Undecaprenyl-diphospho-N-acetylmuramoyl--N-acetylglucosamine-L-ala-D-glu-meso-2-6-diaminopimeloyl-D-ala-D-ala  (cytosol)
   Genes: ABO_RS03090

5. Undecaprenyl-diphospho-N-acetylmuramoyl-(N-acetylglucosamine)-, EC 6.3.1.2
   ATP + NH3 + Undecaprenyl-diphospho-N-acetylmuramoyl--N-acetylglucosamine-L-ala-D-glu-meso-2-6-diaminopimeloyl-D-ala-D-ala => ADP + Phosphate + H+ + Undecaprenyl-diphospho-N-acetylmuramoyl-(N-acetylglucosamine)-L-alanyl-D-glutaminyl-meso-2,6-diaminopimeloyl-D-alanyl-D-alanine  (cytosol)
   Genes: ABO_RS11610

6. UDP-N-acetyl-D-glucosamine:N-acetyl-alpha-D-muramyl(oyl-L-Ala-gamma-D-Glu-L-Lys-D-Ala-D-Ala)-diphosphoundecaprenol 4-beta-N-acetylglucosaminlytransferase, EC 2.4.1.227
   UDP-N-acetylglucosamine + MurAc(oyl-L-Ala-D-gamma-Glu-L-Lys-D-Ala-D-Ala)-diphospho- undecaprenol <=> UDP + Undecaprenyl-diphospho-N-acetylmuramoyl-(N-acetylglucosamine)-L-alanyl-gamma-D-glutamyl-L-lysyl-D-alanyl-D-alanine  (cytosol)
   Genes: ABO_RS03090

7. Undecaprenyl-diphospho-N-acetylmuramoyl-(N-acetylglucosamine)-L-alanyl-gamma-D-glutamyl-L-lysyl-D-alanyl-D-alanine:ammonia ligase (ADP-forming), EC 6.3.5.-
   ATP + NH3 + Undecaprenyl-diphospho-N-acetylmuramoyl-(N-acetylglucosamine)-L-alanyl-gamma-D-glutamyl-L-lysyl-D-alanyl-D-alanine => ADP + Phosphate + H+ + Undecaprenyl-diphospho-N-acetylmuramoyl-(N-acetylglucosamine)-L-alanyl-D-isoglutaminyl-L-lysyl-D-alanyl-D-alanine  (cytosol)
   Genes: ABO_RS11610

Genes: ABO_RS03090, ABO_RS03075, ABO_RS11610, ABO_RS05840